One subsystem of Path2Models BMID000000140289, a genome-scale metabolic model of Azoarcus sp. (strain BH72): 2 reactions and 1 gene.
The model assigns no subsystems; reactions are grouped by the KEGG pathway of their KEGG reaction, so a group may be only a fragment of its pathway. Arrows are two-way because the pipeline did not curate directions.

- Dimethylallyl diphosphate + polynucleotide ⇌ diphosphate(3-) + tRNA containing 6-isopentenyladenosine in the intracellular. delta2-isopentenyl-diphosphate:tRNA isopentenyltransferase (EC 2.5.1.75, 2.5.1.8), encoded by azo3131.
- cis-zeatin riboside monophosphate ⇌ cis-prenyl-tRNA in the intracellular. R08078, no gene assigned.

Subsystem: Zeatin biosynthesis